Model Exported from COBRA Toolbox (emilpaulitz/PCM): Nucleotide metabolism
Organism: an organism or community that the file does not name
51 reactions and 7 genes.

1. N6-(1,2-dicarboxyethyl)AMP AMP-lyase (fumarate-forming) (R01083_EXP_1), EC 4.3.2.2
   adenylo-succinate => Adenosine 5-monophosphate + Fumarate  (chloroplast)
   Genes: ATws_4_1G41570

2. ATP:AMP phosphotransferase (R00127), EC 2.7.4.3
   Adenosine 5-monophosphate + Adenosine 5-triphosphate => 2 Adenosine 5-diphosphate  (chloroplast)
   Genes: ATws_4_5G35350

3. ATP:AMP phosphotransferase (reversible) (R00127_REV), EC 2.7.4.3
   2 Adenosine 5-diphosphate => Adenosine 5-monophosphate + Adenosine 5-triphosphate  (chloroplast)
   Genes: ATws_4_5G35350

4. AMP aminohydrolase (R00181)
   Adenosine 5-monophosphate + H2O, water + H+, proton => Inosine 5-Monophosphate + Ammonia  (chloroplast)
   Note: Evidence and GPR from Uniprot or BRENDA

5. IMP:NAD+ oxidoreductase (R01130)
   H2O, water + H+, proton + Inosine 5-Monophosphate + NAD+ => NADH + Xanthosine 5'-phosphate  (chloroplast)
   Note: Evidence and GPR from Uniprot or BRENDA

6. IMP:NAD+ oxidoreductase (reversible) (R01130_REV)
   NADH + Xanthosine 5'-phosphate => H2O, water + H+, proton + Inosine 5-Monophosphate + NAD+  (chloroplast)
   Note: Evidence and GPR from Uniprot or BRENDA

7. ATP pyrophosphohydrolase (R00087)
   H2O, water + Adenosine 5-triphosphate => Adenosine 5-monophosphate + Diphosphate, Pyrophosphate + H+, proton  (chloroplast)

8. UMP:diphosphate phospho-alpha-D-ribosyltransferase (R00966)
   Diphosphate, Pyrophosphate + Uridine 5-phosphate => 5-Phosphoribosyl 1-pyrophosphate + Uracil  (chloroplast)
   Genes: ATws_4_3G49180

9. UMP:diphosphate phospho-alpha-D-ribosyltransferase (reversible) (R00966_REV)
   5-Phosphoribosyl 1-pyrophosphate + Uracil => Diphosphate, Pyrophosphate + Uridine 5-phosphate  (chloroplast)
   Genes: ATws_4_3G49180

10. ATP:UMP phosphotransferase (R00158)
   Adenosine 5-triphosphate + Uridine 5-phosphate => Adenosine 5-diphosphate + Uridine diphosphate  (chloroplast)
   Genes: ATws_4_3G27820

11. ATP:UMP phosphotransferase (reversible) (R00158_REV)
   Adenosine 5-diphosphate + Uridine diphosphate => Adenosine 5-triphosphate + Uridine 5-phosphate  (chloroplast)
   Genes: ATws_4_3G27820

12. ATP:UDP phosphotransferase (R00156), EC 2.7.4.6
   Adenosine 5-triphosphate + Uridine diphosphate => Adenosine 5-diphosphate + Uridine triphosphate  (chloroplast)
   Genes: ATws_4_5G61690

13. ATP:nucleoside-diphosphate phosphotransferase (reversible) (R00331_REV), EC 2.7.4.6
   Adenosine 5-diphosphate + Nucleoside triphosphate => Adenosine 5-triphosphate + H+, proton + NDP  (chloroplast)
   Genes: ATws_4_5G61690

14. ATP:GDP phosphotransferase (R00330), EC 2.7.4.6
   Adenosine 5-triphosphate + Guanosine diphosphate => Adenosine 5-diphosphate + Guanosine triphosphate  (chloroplast)
   Genes: ATws_4_5G61690

15. ATP:GMP phosphotransferase (reversible) (R00332_REV)
   Adenosine 5-diphosphate + 2 H+, proton + Guanosine diphosphate => Adenosine 5-triphosphate + GMP  (chloroplast)
   Note: Imported from aragem model, gpr from Uniprot

16. ATP:nucleoside-diphosphate phosphotransferase (R00331), EC 2.7.4.6
   Adenosine 5-triphosphate + H+, proton + NDP => Adenosine 5-diphosphate + Nucleoside triphosphate  (chloroplast)
   Genes: ATws_4_5G61690

17. ATP:CMP phosphotransferase (reversible) (R00512_REV)
   Adenosine 5-diphosphate + CDP => Adenosine 5-triphosphate + Cytidine 5-monophosphate  (chloroplast)
   Note: Imported from aragem model, gpr from Uniprot

18. ATP:GMP phosphotransferase (R00332)
   Adenosine 5-triphosphate + GMP => Adenosine 5-diphosphate + 2 H+, proton + Guanosine diphosphate  (chloroplast)
   Note: Imported from aragem model, gpr from Uniprot

19. ATP:IDP phosphotransferase (reversible) (R00722_REV), EC 2.7.4.6
   Adenosine 5-diphosphate + ITP => Adenosine 5-triphosphate + H+, proton + IDP  (chloroplast)
   Genes: ATws_4_5G61690

20. ATP:CMP phosphotransferase (R00512)
   Adenosine 5-triphosphate + Cytidine 5-monophosphate => Adenosine 5-diphosphate + CDP  (chloroplast)
   Note: Imported from aragem model, gpr from Uniprot

21. ATP:dAMP phosphotransferase (reversible) (R01547_REV_EXP_1)
   Adenosine 5-diphosphate + dADP => Adenosine 5-triphosphate + dAMP  (chloroplast)
   Genes: ATws_4_5G35350

22. ATP:CDP phosphotransferase (R00570), EC 2.7.4.6
   Adenosine 5-triphosphate + CDP => Adenosine 5-diphosphate + Cytidine triphosphate  (chloroplast)
   Genes: ATws_4_5G61690

23. ATP:dAMP phosphotransferase (reversible) (R01547_REV_EXP_2)
   Adenosine 5-diphosphate + dADP => Adenosine 5-triphosphate + dAMP  (chloroplast)
   Genes: ATws_4_5G46690

24. ATP:IDP phosphotransferase (R00722), EC 2.7.4.6
   Adenosine 5-triphosphate + H+, proton + IDP => Adenosine 5-diphosphate + ITP  (chloroplast)
   Genes: ATws_4_5G61690

25. ATP:dTDP phosphotransferase (reversible) (R02093_REV)
   Adenosine 5-diphosphate + dTTP => Adenosine 5-triphosphate + H+, proton + dTDP  (chloroplast)
   Genes: ATws_4_5G61690

26. ATP:dADP phosphotransferase (R01137), EC 2.7.4.6
   Adenosine 5-triphosphate + dADP => Adenosine 5-diphosphate + dATP  (chloroplast)
   Genes: ATws_4_5G61690

27. ATP:dCDP phosphotransferase (reversible) (R02326_REV)
   Adenosine 5-diphosphate + dCTP => Adenosine 5-triphosphate + H+, proton + dCDP  (chloroplast)
   Genes: ATws_4_5G61690

28. ATP:guanosine 5'-phosphotransferase (R01228)
   Adenosine 5-triphosphate + H+, proton + Guanosine => Adenosine 5-diphosphate + GMP  (chloroplast)
   Note: Evidence and GPR from Uniprot or BRENDA

29. ATP:dUDP phosphotransferase (reversible) (R02331_REV)
   Adenosine 5-diphosphate + dUTP => Adenosine 5-triphosphate + dUDP  (chloroplast)
   Genes: ATws_4_5G61690

30. xanthosine-5'-phosphate:ammonia ligase (AMP-forming) (R01230)
   Adenosine 5-triphosphate + Xanthosine 5'-phosphate + Ammonia => Adenosine 5-monophosphate + Diphosphate, Pyrophosphate + 2 H+, proton + GMP  (chloroplast)
   Note: Evidence and GPR from Uniprot or BRENDA

31. adenosine aminohydrolase (R01560)
   H2O, water + H+, proton + Adenosine => Inosine + Ammonia  (chloroplast)
   Note: Evidence and GPR from Uniprot or BRENDA

32. inosine ribohydrolase (R01770)
   H2O, water + Inosine => Hypoxanthine + D-Ribose  (chloroplast)
   Note: Evidence and GPR from Uniprot or BRENDA

33. inosine:phosphate alpha-D-ribosyltransferase (R01863)
   Orthophosphate + 2 H+, proton + Inosine => Hypoxanthine + alpha-D-Ribose 1-phosphate  (chloroplast)
   Note: Evidence and GPR from Uniprot or BRENDA

34. adenosine:phosphate alpha-D-ribosyltransferase (reversible) (R01561_REV)
   Adenine + alpha-D-Ribose 1-phosphate => Orthophosphate + 2 H+, proton + Adenosine  (chloroplast)
   Note: Evidence and GPR from Uniprot or BRENDA

35. adenosine:phosphate alpha-D-ribosyltransferase (R01561)
   Orthophosphate + 2 H+, proton + Adenosine => Adenine + alpha-D-Ribose 1-phosphate  (chloroplast)
   Note: Evidence and GPR from Uniprot or BRENDA

36. dCMP aminohydrolase (R01663)
   H2O, water + H+, proton + dCMP => dUMP + Ammonia  (chloroplast)
   Note: Evidence and GPR from Uniprot or BRENDA

37. ATP:dGDP phosphotransferase (R01857)
   Adenosine 5-triphosphate + H+, proton + dGDP => Adenosine 5-diphosphate + dGTP  (chloroplast)
   Genes: ATws_4_5G61690

38. ATP:dIDP phosphotransferase (reversible) (R03530_REV)
   Adenosine 5-diphosphate + dITP => Adenosine 5-triphosphate + H+, proton + dIDP  (chloroplast)
   Genes: ATws_4_5G61690

39. ATP:dAMP phosphotransferase (R01547_EXP_1)
   Adenosine 5-triphosphate + dAMP => Adenosine 5-diphosphate + dADP  (chloroplast)
   Genes: ATws_4_5G35350

40. ATP:dAMP phosphotransferase (R01547_EXP_2)
   Adenosine 5-triphosphate + dAMP => Adenosine 5-diphosphate + dADP  (chloroplast)
   Genes: ATws_4_5G46690

41. ATP:dTDP phosphotransferase (R02093)
   Adenosine 5-triphosphate + H+, proton + dTDP => Adenosine 5-diphosphate + dTTP  (chloroplast)
   Genes: ATws_4_5G61690

42. ATP:dCDP phosphotransferase (R02326)
   Adenosine 5-triphosphate + H+, proton + dCDP => Adenosine 5-diphosphate + dCTP  (chloroplast)
   Genes: ATws_4_5G61690

43. dCTP aminohydrolase (R02325)
   H2O, water + dCTP => 3 H+, proton + dUTP + Ammonia  (chloroplast)
   Note: Evidence and GPR from Uniprot or BRENDA

44. cytidine aminohydrolase (R01878)
   H2O, water + H+, proton + Cytidine => Uridine + Ammonia  (chloroplast)
   Note: Evidence and GPR from Uniprot or BRENDA

45. dUTP nucleotidohydrolase (R02100)
   H2O, water + H+, proton + dUTP => Diphosphate, Pyrophosphate + dUMP  (chloroplast)
   Note: Evidence and GPR from Uniprot or BRENDA

46. guanosine:phosphate alpha-D-ribosyltransferase (R02147)
   Orthophosphate + 2 H+, proton + Guanosine => Guanine + alpha-D-Ribose 1-phosphate  (chloroplast)
   Note: Evidence and GPR from Uniprot or BRENDA

47. deoxycytidine aminohydrolase (R02485)
   H2O, water + H+, proton + Deoxycytidine => Deoxyuridine + Ammonia  (chloroplast)
   Note: Evidence and GPR from Uniprot or BRENDA

48. ATP:dIDP phosphotransferase (R03530)
   Adenosine 5-triphosphate + H+, proton + dIDP => Adenosine 5-diphosphate + dITP  (chloroplast)
   Genes: ATws_4_5G61690

49. UTP:formate 2'-oxidoreductase (R11635)
   Formate + Uridine triphosphate + H+, proton => H2O, water + dUTP + CO2, carbon dioxide  (chloroplast)
   Note: Evidence and GPR from Uniprot or BRENDA

50. ATP:dUDP phosphotransferase (R02331)
   Adenosine 5-triphosphate + dUDP => Adenosine 5-diphosphate + dUTP  (chloroplast)
   Genes: ATws_4_5G61690

51. N6-(1,2-dicarboxyethyl)AMP AMP-lyase (fumarate-forming) (R01083_EXP_2), EC 4.3.2.2
   adenylo-succinate => Adenosine 5-monophosphate + Fumarate  (chloroplast)
   Genes: ATws_4_4G26000

Genes: ATws_4_5G35350, ATws_4_5G61690, ATws_4_3G27820, ATws_4_3G49180, ATws_4_1G41570, ATws_4_4G26000, ATws_4_5G46690